EMBL GEMs Aliivibrio salmonicida LFI1238: Amino Acid Metabolism
Organism: Aliivibrio salmonicida LFI1238
3 reactions and 3 genes.
The model file names no subsystems; reactions are grouped by the subsystem or pathway that their identifiers have in BiGG, VMH, KEGG or MetaCyc, so a group may be only a fragment of its pathway.

1. L-alanine dehydrogenase, EC 1.4.1.1
   L-Alanine + H2O + NAD+ => H+ + NADH + Ammonium + Pyruvate  (cytosol)
   Genes: WP_012550414.1

2. Carboxyspermidine dehydrogenase, EC 1.5.1.43
   L-Aspartate 4-semialdehyde + H+ + NADPH + Putrescine => H2O + NADP+ + Carboxyspermidine  (cytosol)
   Genes: WP_012550663.1

3. Carboxynorspermidine decarboxylase, EC 4.1.1.96
   H+ + Carboxyspermidine => CO2 + Spermidine  (cytosol)
   Genes: WP_012550662.1